Path2Models BMID000000141380: Reactions with no subsystem
Organism: Granulicella tundricola MP5ACTX9
22 reactions and 29 genes.

1. succinate:acceptor oxidoreductase (MNXR56677_i), EC 1.3.99.1
   AH2 + fumarate(2-) <-> succinate(2-) + an oxidized electron acceptor  (intracellular)
   Genes: AciX9_1386 or AciX9_1388 or AciX9_1389

2. O3-acetyl-L-serine:thiosulfate 2-amino-2-carboxyethyltransferase (reducing, L-cysteine-forming) (MNXR15807_i), EC 2.5.1.47, 2.5.1.49, 4.2.99.8
   H(+) + thioredoxin + trioxidosulfanidosulfate(1-) + O-acetyl-L-serine zwitterion <-> thioredoxin disulfide + acetate + L-cysteine zwitterion + HSO(3)(-)  (intracellular)
   Genes: AciX9_2862

3. citrate oxaloacetate-lyase (forming acetate from the pro-S carboxymethyl group of citrate) (MNXR1171_i), EC 4.1.3.6
   citrate <-> acetate + oxaloacetate  (intracellular)
   Genes: AciX9_1025

4. 2-Propyn-1-al:NAD+ oxidoreductase (MNXR15207_i), EC 1.2.1.3
   H2O + prop-2-ynal + NAD(+) <-> 2 H(+) + NADH(2-) + propynoate  (intracellular)
   Genes: AciX9_2779

5. pyruvate:NAD+ 2-oxidoreductase (CoA-acetylating) (MNXR4132_i), EC 1.2.1.-, 1.2.1.51, 1.2.4.1, 1.8.1.4, 2.3.1.12
   CoA + pyruvate + NAD(+) <-> NADH(2-) + CO(2) + acetyl-CoA(4-)  (intracellular)
   Genes: AciX9_0020 or AciX9_1349

6. Acetyl-CoA:carbon-dioxide ligase (ADP-forming) (MNXR48676_i), EC 6.4.1.2
   acetyl-CoA(4-) + Carboxybiotin-carboxyl-carrier protein <-> malonyl-CoA(5-) + Holo-[carboxylase]  (intracellular)
   Genes: AciX9_1888 or AciX9_1889 or AciX9_2198 or AciX9_3747

7. biotin-carboxyl-carrier-protein:carbon-dioxide ligase (ADP-forming) (MNXR48675_i), EC 6.3.4.14
   ATP + bicarbonate + Holo-[carboxylase] <-> Carboxybiotin-carboxyl-carrier protein + ADP + phosphate  (intracellular)
   Genes: AciX9_1888 or AciX9_1889 or AciX9_2198 or AciX9_3747

8. 3-methyl-2-oxobutanoate:[dihydrolipoyllysine-residue (2-methylpropanoyl)transferase] lipoyllysine 2-oxidoreductase (decarboxylating, acceptor-2-methylpropanoylating) (MNXR48459_i), EC 1.2.4.4
   H(+) + 3-methyl-2-oxobutanoate + Enzyme N6-(lipoyl)lysine <-> CO(2) + [Dihydrolipoyllysine-residue (2-methylpropanoyl)transferase] S-(2-methylpropanoyl)dihydrolipoyllysine  (intracellular)
   Genes: AciX9_1679

9. (S)-3-Methyl-2-oxopentanoate:[dihydrolipoyllysine-residue (2-methylpropanoyl)transferase] lipoyllysine 2-oxidoreductase (decarboxylating, acceptor-2-methylpropanoylating) (MNXR48658_i), EC 1.2.4.4
   H(+) + (S)-3-methyl-2-oxovalerate + Enzyme N6-(lipoyl)lysine <-> CO(2) + [Dihydrolipoyllysine-residue (2-methylpropanoyl)transferase] S-(2-methylbutanoyl)dihydrolipoyllysine  (intracellular)
   Genes: AciX9_1679

10. 4-methyl-2-oxopentanoate:[dihydrolipoyllysine-residue (2-methylpropanoyl)transferase] lipoyllysine 2-oxidoreductase (decarboxylating, acceptor-2-methylpropanoylating) (MNXR48460_i), EC 1.2.4.4
   H(+) + 4-methyl-2-oxopentanoate + Enzyme N6-(lipoyl)lysine <-> CO(2) + [Dihydrolipoyllysine-residue (2-methylpropanoyl)transferase] S-(3-methylbutanoyl)dihydrolipoyllysine  (intracellular)
   Genes: AciX9_1679

11. 2-Oxoglutarate dehydrogenase complex (MNXR595_i), EC 1.2.1.52, 1.2.4.2, 1.8.1.4, 2.3.1.61
   CoA + 2-oxoglutarate + NAD(+) <-> NADH(2-) + CO(2) + succinyl-CoA(5-)  (intracellular)
   Genes: AciX9_0020 or AciX9_0024 or AciX9_2785

12. 2-oxoglutarate:[dihydrolipoyllysine-residue succinyltransferase]-lipoyllysine 2-oxidoreductase (decarboxylating, acceptor-succinylating) (MNXR48458_i), EC 1.2.4.2
   2 H(+) + 2-oxoglutarate + Enzyme N6-(lipoyl)lysine <-> CO(2) + [Dihydrolipoyllysine-residue succinyltransferase] S-succinyldihydrolipoyllysine  (intracellular)
   Genes: AciX9_0020 or AciX9_0024 or AciX9_2785

13. R09094 (MNXR55423_i)
   H(+) + formate <-> CO(2) + H2  (intracellular)
   Genes: AciX9_3479 or AciX9_3922

14. RXN-13158.c (MNXR5662_i), EC 1.1.1.85
   NAD(+) + (2R,3S)-3-isopropylmalate(2-) <-> NADH(2-) + CO(2) + 4-methyl-2-oxopentanoate  (intracellular)
   Genes: AciX9_2756

15. methanol:hydrogen-peroxide oxidoreductase (MNXR4427_i), EC 1.11.1.21, 1.11.1.6, 1.11.1.7
   2 H2O + formaldehyde <-> methanol + hydrogen peroxide  (intracellular)
   Genes: AciX9_0705 or AciX9_1068 or AciX9_4037

16. Cystathionine L-homocysteine-lyase (deaminating) (MNXR14767_i), EC 4.4.1.8
   H2O + cystathionine <-> homocysteine zwitterion + NH4(+) + pyruvate  (intracellular)
   Genes: AciX9_3903

17. 2-Acetolactate pyruvate-lyase (carboxylating) (MNXR56370_i), EC 2.2.1.6
   pyruvate + 2-Hydroxyethyl-ThPP <-> H(+) + 2-acetyllactate + Thiamine diphosphate  (intracellular)
   Genes: AciX9_0191 or AciX9_2763 or AciX9_2766

18. citrate hydroxymutase (MNXR30608_i), EC 4.2.1.3
   isocitrate(3-) <-> citrate  (intracellular)
   Genes: AciX9_3460

19. 3-isopropylmalate dehydratase (MNXR6217_i), EC 4.2.1.33
   (2S)-2-isopropylmalate(2-) <-> (2R,3S)-3-isopropylmalate(2-)  (intracellular)
   Genes: AciX9_2759 or AciX9_2760

20. BIOMASS_REACTION
   glycine + L-tyrosine zwitterion + L-aspartate(1-) + L-lysinium(1+) + L-threonine zwitterion + L-isoleucine zwitterion + L-leucine zwitterion + L-valine zwitterion + L-argininium(1+) + L-asparagine zwitterion + glutamate(1-) + L-glutamine zwitterion + L-proline + L-histidine zwitterion + L-alanine zwitterion + L-serine + L-cysteine zwitterion + L-methionine zwitterion + L-phenylalanine + L-tryptophan zwitterion + AMP + GMP(3-) + CMP + UMP(2-) + dAMP + dGMP(2-) + dCMP(2-) + dTMP + glycogen + ATP -> ADP + phosphate + biomass  (biomass)

21. R07465 (MNXR17319_i)
   2-iminoacetate + C15815 + L-tyrosine zwitterion <-> 4-methyl-5-(2-phosphonatooxyethyl)thiazole(2-)  (intracellular)
   Genes: AciX9_2393

22. R07464 (MNXR17318_i)
   4-methyl-5-(2-phosphonatooxyethyl)thiazole(2-) <-> C15815 + 1-deoxy-D-xylulose 5-phosphate(2-) + L-tyrosine zwitterion  (intracellular)
   Genes: AciX9_2393